KBase model GCF_000202835.1, a genome-scale metabolic model of Acidiphilium multivorum AIU301: subsystems with one or two reactions
The model file names no subsystems; reactions are grouped by the subsystem or pathway that their identifiers have in BiGG, VMH, KEGG or MetaCyc, so a group may be only a fragment of its pathway.

- H2O + ATP + GTP + Sulfate <=> Phosphate + PPi + GDP + H+ + APS in the cytosol. Sulfate adenyltransferase, encoded by ACMV_RS06755 and ACMV_RS06760.
- H2S2O3 + O-Acetyl-L-serine + trdrd => Acetate + H+ + Sulfite + L-Cysteine + trdox in the cytosol. O3-acetyl-L-serine:thiosulfate 2-amino-2-carboxyethyltransferase (reducing, L-cysteine-forming) (EC 2.5.1.47, 2.5.1.49), encoded by ACMV_RS12990 and ACMV_RS14330.
Subsystem: Cysteine Metabolism

- Glycerol-3-phosphate + Ubiquinone-8 => Glycerone-phosphate + Ubiquinol-8 in the cytosol. sn-glycerol 3-phosphate:ubiquinone-8 oxidoreductase (EC 1.1.5.3, 1.1.99.5), encoded by ACMV_RS13485.
- Glycerol-3-phosphate + 2-Demethylmenaquinone 8 => Glycerone-phosphate + 2-Demethylmenaquinol 8 in the cytosol. anaerobic glycerol-3-phosphate dehydrogenase (EC 1.1.5.3, 1.1.99.5), encoded by ACMV_RS13485.
Subsystem: glycerol-3-phosphate to cytochrome bo oxidase electron transfer

- D-Arabinose5-phosphate <=> D-Ribulose5-phosphate in the cytosol. D-arabinose-5-phosphate aldose-ketose-isomerase (EC 5.3.1.13), encoded by ACMV_RS08545.
Subsystem: superpathway of (Kdo)2-lipid A biosynthesis

- H2O + PPi => 2 Phosphate + H+ in the cytosol. diphosphate phosphohydrolase (EC 3.6.1.1), encoded by ACMV_RS13955.
Subsystem: (aminomethyl)phosphonate degradation

- 2,4-Dihydroxyhept-2-enedioate => Pyruvate + 4-Oxobutanoate in the cytosol. rxn01203 (EC 4.1.2.-), encoded by ACMV_RS12730.
- H+ + L-Tyrosine => CO2 + Tyramine in the cytosol. L-tyrosine carboxy-lyase (tyramine-forming) (EC 4.1.1.25, 4.1.1.28), encoded by ACMV_RS14755.
Subsystem: Tyrosine metabolism

- ATP + Acetate <=> ADP + Acetylphosphate in the cytosol. ATP:acetate phosphotransferase (EC 2.7.2.1, 2.7.2.15), encoded by ACMV_RS16900.
- Phosphate + Acetyl-CoA <=> CoA + Acetylphosphate in the cytosol. acetyl-CoA:phosphate acetyltransferase (EC 2.3.1.8), encoded by ACMV_RS16780.
Subsystem: Taurine and hypotaurine metabolism

- H2O [cytosol] => H2O [extracellular space]. H2Ot5, no gene assigned.
- L-Lysine [cytosol] + H+ [extracellular space] <=> L-Lysine [extracellular space] + H+ [cytosol]. L-lysine transport out via proton antiport reversible, encoded by ACMV_RS15425.
Subsystem: Transport, Vacuolar

- S-Dihydroorotate + Menaquinone 8 => Orotate + Menaquinol 8 in the cytosol. dihydroorotic acid (menaquinone-8) (EC 1.3.3.1), encoded by ACMV_RS10975.
Subsystem: Purine and Pyrimidine Biosynthesis

- UDP-N-acetyl-D-mannosamine + Undecaprenyl diphospho N-acetyl-glucosamine <=> UDP + N-Acetyl-beta-D-mannosaminyl-1,4-N-acetyl-D- glucosaminyldiphosphoundecaprenol in the cytosol. UDP-N-acetyl-D-mannosamine:N-acetyl-beta-D-glucosaminyldiphosphoundecaprenol beta-1,4-N-acetylmannosaminyltransferase (EC 2.4.1.187), encoded by ACMV_RS07755.
Subsystem: poly(ribitol phosphate) wall teichoic acid biosynthesis I (B. subtilis)

- L-Glutamate + L-3-Cyanoalanine <=> H2O + gamma-Glutamyl-beta-cyanoalanine in the cytosol. (5-Glutamyl)-peptide:amino-acid 5-glutamyltransferase (EC 2.3.2.2), encoded by ACMV_RS08330 and ACMV_RS15305.
Subsystem: Cyanoamino acid metabolism

- 0.5 O2 + H+ + Precorrin 3A <=> Precorrin 3B in the cytosol. Precorrin 3A + Oxygen <=> Precorrin 3B, encoded by ACMV_RS17425.
Subsystem: Vitamin B12 metabolism

- Glycerol [cytosol] <=> Glycerol [extracellular space]. glycerol transport in/out via diffusion reversible, encoded by ACMV_RS13475.
Subsystem: glycerol degradation I

- Glycerol-3-phosphate + strcoa => CoA + 1-octadecanoyl-sn-glycerol 3-phosphate in the cytosol. acyl-CoA:sn-glycerol-3-phosphate 1-O-acyltransferase (EC 2.3.1.15), encoded by ACMV_RS01455 and ACMV_RS05645.
Subsystem: superpathway of phospholipid biosynthesis I (bacteria)

- ATP + NH3 + Undecaprenyl-diphospho-N-acetylmuramoyl-(N-acetylglucosamine)-L-alanyl-D-glutamyl-L-lysyl-D-alanyl-D-alanine => ADP + Phosphate + H+ + Undecaprenyl-diphospho-N-acetylmuramoyl-(N-acetylglucosamine)-L-alanyl-D-glutaminyl-L-lysyl-D-alanyl-D-alanine in the cytosol. Undecaprenyl-diphospho-N-acetylmuramoyl-(N-acetylglucosamine)- (EC 6.3.1.2), encoded by ACMV_RS16910.
Subsystem: Peptidoglycan Metabolism

- H2O + Benzamide => NH3 + Benzoate in the cytosol. Acylamide aminohydrolase (EC 3.5.1.4), encoded by ACMV_RS16925.
Subsystem: Aminobenzoate degradation

- 2 H+ + 2 O2- => O2 + H2O2 in the cytosol. Superoxide:superoxide oxidoreductase (EC 1.15.1.1), encoded by ACMV_RS03575.
Subsystem: superoxide radicals degradation

- H2O + GTP => Formate + H+ + 7,8-Dihydroneopterin 3'-triphosphate in the cytosol. GTP 7,8-8,9-dihydrolase (EC 3.5.4.16), encoded by ACMV_RS14825.
- 1-4-Dihydroxy-2-naphthoate + Farnesylfarnesylgeraniol => CO2 + PPi + 2-Demethylmenaquinol 8 in the cytosol. 1,4-dihydroxy-2-naphthoate octaprenyltransferase (EC 2.5.1.74), no gene assigned.
Subsystem: superpathway of chorismate metabolism

- H2O + Choline sulfate => Sulfate + H+ + Choline in the cytosol. Choline sulfate sulfohydrolase (EC 3.1.6.6), encoded by ACMV_RS04370.
Subsystem: choline-O-sulfate degradation

- Fumarate + Menaquinol 8 <=> Succinate + Menaquinone 8 in the cytosol. fumarate reductase (EC 1.3.99.1), encoded by ACMV_RS10560 or (ACMV_RS10550 and ACMV_RS10555) or (ACMV_RS10560 and ACMV_RS10565).
- Fumarate + 2-Demethylmenaquinol 8 <=> Succinate + 2-Demethylmenaquinone 8 in the cytosol. fumarate reductase (EC 1.3.99.1), encoded by ACMV_RS10560 or (ACMV_RS10550 and ACMV_RS10555) or (ACMV_RS10560 and ACMV_RS10565).
Subsystem: Citric Acid Cycle

- NADH [cytosol] + 4.5 H+ [cytosol] + Ubiquinone-8 [cytosol] <=> NAD [cytosol] + 3.5 H+ [extracellular space] + Ubiquinol-8 [cytosol]. NADH dehydrogenase (ubiquinone-8 & 3.5 protons) (EC 1.6.5.3), encoded by ACMV_RS03860 and ACMV_RS04775 and ACMV_RS03840 and ACMV_RS03855 and ACMV_RS03880 and ACMV_RS03845 and ACMV_RS03850 and ACMV_RS04740 and ACMV_RS04765 and ACMV_RS04750 and ACMV_RS04730 and ACMV_RS03875 and ACMV_RS04735 and ACMV_RS04755 and ACMV_RS04780 and ACMV_RS04785 and ACMV_RS04790 and ACMV_RS04745 and ACMV_RS03890 and ACMV_RS03865 and ACMV_RS03870 and ACMV_RS04760 and ACMV_RS03835 and ACMV_RS03885 and ACMV_RS04725 and ACMV_RS04770 and ACMV_RS03830.
Subsystem: Oxidoreduction of electron transfer metabolites

- Isopentenyldiphosphate + Farnesyldiphosphate => PPi + H+ + trans,trans,cis-Geranylgeranyl diphosphate in the cytosol. Farnesyl diphosphate:Isopentenyl diphosphate farnesyl cistransferase (EC 2.5.1.-), encoded by ACMV_RS15255 and ACMV_RS14305.
Subsystem: rubber biosynthesis

- 3 H+ + kdo2-lipid a + ADP-L-glycero-D-manno-heptose => ADP + heptosyl-kdo2-lipidA in the cytosol. heptosyltransferase I (LPS core synthesis) (EC 2.4.-.-), no gene assigned.
- ADP-L-glycero-D-manno-heptose + heptosyl-kdo2-lipidA <=> ADP + heptosyl-heptosyl-kdo2-lipidA in the cytosol. heptosyltransferase II (LPS core synthesis) (EC 2.-.-.-), encoded by ACMV_RS12175 and ACMV_RS01415.
Subsystem: Lipid A-core biosynthesis (E. coli K-12)

- NADH + H+ + (2E)-Hexadecenoyl-CoA => NAD + Palmitoyl-CoA in the cytosol. acyl-CoA dehydrogenase (hexadecanoyl-CoA), encoded by ACMV_RS06445 and ACMV_RS14415 and ACMV_RS07960.
Subsystem: Lipids

- Phosphoenolpyruvate + Glycerone <=> Pyruvate + Glycerone-phosphate in the cytosol. Phosphoenolpyruvate:glycerone phosphotransferase (EC 2.7.1.121), encoded by ACMV_RS14610 or ACMV_RS14610 or ACMV_RS14610 or ACMV_RS14605 or ACMV_RS14610 or ACMV_RS14600.
Subsystem: glycerol degradation V

- ATP + L-Alanine + UDP-MurNAc => ADP + Phosphate + H+ + UDP-N-acetylmuramoyl-L-alanine in the cytosol. UDP-N-acetylmuramate:L-alanine ligase (ADP-forming) (EC 6.3.2.8), encoded by ACMV_RS00420.
- ATP + D-Glutamate + UDP-N-acetylmuramoyl-L-alanine => ADP + Phosphate + H+ + UDP-N-acetylmuramoyl-L-alanyl-D-glutamate in the cytosol. UDP-N-acetylmuramoyl-L-alanine:D-glutamate ligase(ADP-forming) (EC 6.3.2.9), encoded by ACMV_RS00405.
Subsystem: D-Glutamine and D-glutamate metabolism

- NAD + 6-Phospho-D-gluconate <=> NADH + CO2 + D-Ribulose5-phosphate in the cytosol. rxn11040 (EC 1.1.1.343, 1.1.1.44), encoded by ACMV_RS06525.
Subsystem: heterolactic fermentation

- ADP [cytosol] + Phosphate [cytosol] + 4 H+ [extracellular space] <=> H2O [cytosol] + ATP [cytosol] + 3 H+ [cytosol]. F(1)-ATPase (EC 3.6.3.14, 7.1.2.2), encoded by ACMV_RS08590 and ACMV_RS02420 and ACMV_RS08600 and ACMV_RS08605 and ACMV_RS08595 and ACMV_RS08585.
Subsystem: ATP biosynthesis

- S-Adenosyl-L-methionine + UroporphyrinogenIII <=> S-Adenosyl-homocysteine + H+ + Precorrin 1 in the cytosol. S-adenosyl-L-methionine:uroporphyrinogen-III C-methyltransferase (EC 2.1.1.107), encoded by ACMV_RS17380 and ACMV_RS15570.
- S-Adenosyl-L-methionine + Precorrin 1 <=> S-Adenosyl-homocysteine + Precorrin 2 in the cytosol. S-adenosyl-L-methionine:precorrin-1 C-methyltransferase (EC 2.1.1.107), encoded by ACMV_RS17380 and ACMV_RS15570.
Subsystem: adenosylcobalamin biosynthesis II (aerobic)

- NADH + H+ + Ubiquinone-8 => NAD + Ubiquinol-8 in the cytosol. dihydronicotinamide adenine dinucleotide-coenzyme Q reductase (EC 1.6.5.2, 1.6.5.3, 1.6.5.9), encoded by ACMV_RS12755.
- Succinate + Ubiquinone-8 <=> Fumarate + Ubiquinol-8 in the cytosol. fumarate reductase complex (i.e. FRD, involved in anaerobic respiration, repressed in aerobic respiration) (EC 1.3.5.1, 1.3.99.1), encoded by ACMV_RS10560 or (ACMV_RS10550 and ACMV_RS10555) or (ACMV_RS10560 and ACMV_RS10565).
Subsystem: aerobic respiration I (cytochrome c)

- UDP-N-acetylglucosamine + Undecaprenylphosphate <=> UMP + Undecaprenyl diphospho N-acetyl-glucosamine in the cytosol. UDP-N-acetyl-D-glucosamine:undecaprenyl-phosphate N-acetyl-D-glucosamine phosphotransferase (EC 2.7.8.33), encoded by ACMV_RS13640.
Subsystem: enterobacterial common antigen biosynthesis

- H2O + ATP + Selenide <=> Phosphate + AMP + 2 H+ + Selenophosphate in the cytosol. ATP:selenide, water phosphotransferase (EC 2.7.9.3), encoded by ACMV_RS13825.
Subsystem: Selenocompound metabolism

- NADH + H+ + (2E)-Hexenoyl-CoA => NAD + Hexanoyl-CoA in the cytosol. trans-2-hexenoyl-CoA  reductase (NAD+) (EC 1.3.1.44), encoded by ACMV_RS06445 and ACMV_RS14415 and ACMV_RS07960.
Subsystem: pyruvate fermentation to hexanol (engineered)

- ATP + CoA + ocdca => PPi + AMP + H+ + strcoa in the cytosol. acyl-coenzyme A ligase (EC 6.2.1.3), encoded by ACMV_RS06425 and ACMV_RS05970 and ACMV_RS05925 and ACMV_RS01370 and ACMV_RS13360.
- ATP + CoA + Myristic acid => PPi + AMP + H+ + Myristoyl-CoA in the cytosol. acyl-coenzyme A ligase (EC 6.2.1.3), encoded by ACMV_RS06425 and ACMV_RS05970 and ACMV_RS05925 and ACMV_RS01370 and ACMV_RS13360.
Subsystem: long-chain fatty acid activation

- Succinate + H+ + Cystathionine <=> L-Cysteine + O-Succinyl-L-homoserine in the cytosol. O-Succinyl-L-homoserine succinate-lyase (adding cysteine) (EC 2.5.1.48), encoded by ACMV_RS11530.
Subsystem: Methionine and cysteine metabolism

- FADH2 + Methacrylyl-CoA => FAD + H+ + Isobutyryl-CoA in the cytosol. isobutyryl-CoA dehydrogenase (EC 1.3.8.-), encoded by ACMV_RS06170.
Subsystem: L-valine degradation I

- NAD + 3-Hydroxyisobutyrate <=> NADH + H+ + 3-Oxo-2-methylpropanoate in the cytosol. 3-Hydroxy-2-methylpropanoate:NAD+ oxidoreductase (EC 1.1.1.31), encoded by (ACMV_RS06160 and ACMV_RS13685 and ACMV_RS08160) or (ACMV_RS01375 and ACMV_RS00030 and ACMV_RS00815).
- NAD + 2-Isopropylmalate => NADH + CO2 + 4MOP in the cytosol. 3-isopropylmalate dehydrogenase, no gene assigned.
Subsystem: Valine, leucine, and isoleucine metabolism

- Fumarate + FADH2 => FAD + Succinate + H+ in the cytosol. Succinate:(acceptor) oxidoreductase (EC 1.3.99.1), encoded by ACMV_RS10550 or ACMV_RS10555 or (ACMV_RS10560 and ACMV_RS10565).
Subsystem: Carbon fixation pathways in prokaryotes

- NAD + CoA + 2-Oxoglutarate <=> NADH + CO2 + Succinyl-CoA in the cytosol. 2-Oxoglutarate dehydrogenase complex (EC 1.2.1.M9, 1.2.4.2, 1.8.1.4), encoded by ACMV_RS08310 or ACMV_RS08300 or ACMV_RS08305.
Subsystem: superpathway of cytosolic glycolysis (plants), pyruvate dehydrogenase and TCA cycle

- H2O + Acrylamide => NH3 + Acrylate in the cytosol. AMID5 (EC 3.5.1.4), encoded by ACMV_RS16925.
Subsystem: Styrene degradation

- H+ + Tartrate => CO2 + Glycerate in the cytosol. (R,R)-tartrate carboxy-lyase (D-glycerate-forming) (EC 4.1.1.73), encoded by ACMV_RS00995 and ACMV_RS06045.
Subsystem: Carbohydrates and related molecules

- 2-Dehydro-3-deoxy-L-pentonate => H2O + 2,5-Dioxopentanoate in the cytosol. 2-Dehydro-3-deoxy-L-arabinonate hydro-lyase (EC 4.2.1.141, 4.2.1.43), encoded by ACMV_RS15245.
Subsystem: Ascorbate and aldarate metabolism

- UDP-glucose + D-glucose-6-phosphate <=> UDP + Trehalose 6-phosphate in the cytosol. UDPglucose:D-glucose-6-phosphate 1-alpha-D-glucosyltransferase (EC 2.4.1.15), encoded by ACMV_RS05170.
Subsystem: trehalose biosynthesis I

- H2O + DKDI => H+ + DKH in the cytosol. rxn03931 (EC 3.7.1.-), encoded by ACMV_RS17590 and ACMV_RS17675 and ACMV_RS12670.
Subsystem: Inositol Metabolism

- AMP + Triphosphate <=> ADP + PPi in the cytosol. adenylate kinase (Inorganic triphosphate), encoded by ACMV_RS10795.
Subsystem: Nucleotide Metabolism

- Arsenite [cytosol] <=> Arsenite [extracellular space]. arsenite transporter via uniport, encoded by ACMV_RS13225 and ACMV_RS15635 and ACMV_RS18440.
Subsystem: arsenic detoxification (mammals)

- S-Dihydroorotate + Ubiquinone-8 => Orotate + Ubiquinol-8 in the cytosol. (S)-dihydroorotate:quinone oxidoreductase (EC 1.3.3.1, 1.3.5.2), encoded by ACMV_RS10975.
Subsystem: superpathway of histidine, purine, and pyrimidine biosynthesis

- K+ [extracellular space] <=> K+ [cytosol]. Potassium uptake (EC 1.A.1.-.-), encoded by ACMV_RS07600.
Subsystem: Transport, Outer Membrane Porin

- NADP + H+ + Reducedferredoxin <=> NADPH + Oxidizedferredoxin in the cytosol. Ferredoxin:NADP+ oxidoreductase (EC 1.18.1.2), encoded by ACMV_RS06355.
Subsystem: Respiration

- NADP + D-glucose-6-phosphate <=> NADPH + H+ + 6-phospho-D-glucono-1-5-lactone in the cytosol. D-glucose-6-phosphate:NADP+ 1-oxidoreductase (EC 1.1.1.363, 1.1.1.49), encoded by ACMV_RS02740 and ACMV_RS06520.
Subsystem: pentose phosphate pathway (oxidative branch) I

- ATP + CoA + Propionate <=> PPi + AMP + H+ + Propionyl-CoA in the cytosol. Propanoate:CoA ligase (AMP-forming) (EC 6.2.1.1, 6.2.1.17), encoded by ACMV_RS09125.
Subsystem: beta-alanine biosynthesis II

- ATP + CoA + octadecenoate => PPi + AMP + Octadecenoyl-CoA in the cytosol. fatty-acid--CoA ligase (octadecenoate), encoded by ACMV_RS06425 and ACMV_RS05970 and ACMV_RS05925 and ACMV_RS01370 and ACMV_RS13360.
Subsystem: Fatty acid activation

- Ca2+ [extracellular space] + H+ [cytosol] => Ca2+ [cytosol] + H+ [extracellular space]. calcium transport in/out via proton antiporter (EC 2.A.19.-.-), no gene assigned.
Subsystem: Transport, extracellular

- Isopentenyldiphosphate + all-trans-Hexaprenyl diphosphate => PPi + H+ + all-trans-Heptaprenyl diphosphate in the cytosol. trans-hexaprenyltranstransferase (EC 2.5.1.-, 2.5.1.30), no gene assigned.
Subsystem: Teichoic acid biosynthesis

- 15 NADPH + Acetyl-CoA + 22 H+ + 8 Malonyl-CoA => 7 H2O + 15 NADP + 9 CoA + 8 CO2 + octadecenoate in the cytosol. b-ketoacyl synthetase (n-C18:1), no gene assigned.
Subsystem: Fatty acid synthesis

- Pyruvate + L-Aspartate4-semialdehyde => 2 H2O + H+ + Dihydrodipicolinate in the cytosol. L-Aspartate-4-semialdehyde hydro-lyase (adding pyruvate and cyclizing) (EC 4.2.1.52), no gene assigned.
Subsystem: L-lysine biosynthesis I

- NADPH + NH3 + 2 H+ + tetrahydrodipicolinate => NADP + meso-2,6-Diaminopimelate in the cytosol. diaminopimelate dehydrogenase, no gene assigned.
Subsystem: Threonine and Lysine Metabolism